A KEGG organism pathway
Organism: Mycobacterium intracellulare subsp. intracellulare (Prokaryotes > Bacteria > Actinomycetota > Mycobacterium)
The steps and any description are KEGG's general ones. This genome's genes are matched to them by orthology.

[Reactions]
* Dolichyl phosphate D-mannose + [Protein]-L-serine => (Man)1 (Ser/Thr)1. Dolichyl phosphate D-mannose + [Protein]-L-serine <=> Dolichyl phosphate + G13027 (R07620, EC 2.4.1.109). Catalysed by dolichyl-phosphate-mannose-protein mannosyltransferase: MIP_01638.

This pathway is Mannose type O-glycan biosynthesis - Mycobacterium intracellulare subsp. intracellulare.
KEGG pathway mid00515
Class: Metabolism > Glycan biosynthesis and metabolism
